# Mismatch repair - Burkholderia thailandensis 2002721643
KEGG pathway bthl03430
Organism: Burkholderia thailandensis 2002721643 (Prokaryotes > Bacteria > Betaproteobacteria > Burkholderia)
Projected from a reference pathway through KEGG orthologs, so not all of it need apply to this organism.
Class: Genetic Information Processing > Replication and repair

DNA mismatch repair (MMR) is a highly conserved biological pathway that plays a key role in maintaining genomic stability. MMR corrects DNA mismatches generated during DNA replication, thereby preventing mutations from becoming permanent in dividing cells. MMR also suppresses homologous recombination and was recently shown to play a role in DNA damage signaling. Defects in MMR are associated with genome-wide instability, predisposition to certain types of cancer including HNPCC, resistance to certain chemotherapeutic agents, and abnormalities in meiosis and sterility in mammalian systems. The Escherichia coli MMR pathway has been extensively studied and is well characterized. In E. coli, the mismatch-activated MutS-MutL-ATP complex licenses MutH to incise the nearest unmethylated GATC sequence. UvrD and an exonuclease generate a gap. This gap is filled by pol III and DNA ligase. The GATC sites are then methylated by Dam. Several human MMR proteins have been identified based on their homology to E. coli MMR proteins. These include human homologs of MutS and MutL. Although E. coli MutS and MutL proteins are homodimers, human MutS and MutL homologs are heterodimers. The role of hemimethylated dGATC sites as a signal for strand discrimination is not conserved from E. coli to human. Human MMR is presumed to be nick-directed in vivo, and is thought to discriminate daughter and template strands using a strand-specific nick.

Genes:
* ligA (BG87_1931): DNA ligase, NAD-dependent [K01972; EC 6.5.1.2]
* dnaE (BG87_2910): DNA polymerase III, alpha subunit [K02337; EC 2.7.7.7]
* dnaN (BG87_642): DNA polymerase III, beta subunit [K02338; EC 2.7.7.7]
* BG87_3073: DNA polymerase III chi subunit, HolC family protein [K02339; EC 2.7.7.7]
* holA (BG87_1103): DNA polymerase III, delta subunit [K02340; EC 2.7.7.7]
* holB (BG87_2059): DNA polymerase III, delta' subunit [K02341; EC 2.7.7.7]
* BG87_1494: exonuclease, DNA polymerase III, epsilon subunit family domain protein [K02342; EC 2.7.7.7]
* dnaQ (BG87_2688): DNA polymerase III, epsilon subunit [K02342; EC 2.7.7.7]
* dnaX (BG87_2119): DNA polymerase III, subunit gamma and tau [K02343; EC 2.7.7.7]
* ssb (BG87_43): single-strand DNA-binding protein [K03111]
* mutS (BG87_1817): DNA mismatch repair protein MutS [K03555]
* mutL (BG87_1208): DNA mismatch repair protein MutL [K03572]
* xseA (BG87_3153): exodeoxyribonuclease VII, large subunit [K03601; EC 3.1.11.6]
* xseB (BG87_3360): exodeoxyribonuclease VII, small subunit [K03602; EC 3.1.11.6]
* BG87_1334: hypothetical protein [K03657; EC 5.6.2.4]
* BG87_2525: hypothetical protein [K03657; EC 5.6.2.4]
* BG87_2611: hypothetical protein [K03657; EC 5.6.2.4]
* BG87_1827: D12 class N6 adenine-specific DNA methyltransferase family protein [K06223; EC 2.1.1.72]
* BG87_3812: D12 class N6 adenine-specific DNA methyltransferase family protein [K06223; EC 2.1.1.72]
* recJ (BG87_1790): single-stranded-DNA-specific exonuclease [K07462; EC 3.1.-.-]
